Pathway: Biosynthesis of amino acids - Saccharolobus islandicus M.16.27
KEGG pathway sim01230
Organism: Saccharolobus islandicus M.16.27 (Prokaryotes > Archaea > Thermoproteota > Saccharolobus)
The steps and any description are KEGG's general ones. This genome's genes are matched to them by orthology.
Class: Pathway map

This map presents a modular architecture of the biosynthesis pathways of twenty amino acids, which may be viewed as consisting of the core part and its extensions. The core part is the KEGG module for conversion of three-carbon compounds from glyceraldehyde-3P to pyruvate, together with the pathways around serine and glycine. This KEGG module is the most conserved one in the KEGG MODULE database and is found in almost all the completely sequenced genomes. The extensions are the pathways containing the reaction modules RM001, RM033, RM032, and RM002 for biosynthesis of branched-chain amino acids (left) and basic amino acids (bottom), and the pathways for biosynthesis of histidine and aromatic amino acids (top right). It is interesting to note that the so-called essential amino acids that cannot be synthesized in human and other organisms generally appear in these extensions. Furthermore, the bottom extension of basic amino acids appears to be most divergent containing multiple pathways for lysine biosynthesis and multiple gene sets for arginine biosynthesis.

[Glycolysis, core module involving three-carbon compounds (module M00002, complete in this genome)]
1) Glycerone phosphate <=> D-Glyceraldehyde 3-phosphate. D-Glyceraldehyde 3-phosphate <=> Glycerone phosphate (R01015, EC 5.3.1.1). Catalysed by triosephosphate isomerase (TIM): M1627_2772.
2) D-Glyceraldehyde 3-phosphate <=> 3-Phospho-D-glyceroyl phosphate. D-Glyceraldehyde 3-phosphate + Orthophosphate + NAD+ <=> 3-Phospho-D-glyceroyl phosphate + NADH + H+ (R01061, EC 1.2.1.59). Catalysed by glyceraldehyde-3-phosphate dehydrogenase (NAD(P)+) (phosphorylating): M1627_1697. Alternatively: D-Glyceraldehyde 3-phosphate + Orthophosphate + NADP+ <=> 3-Phospho-D-glyceroyl phosphate + NADPH + H+ (R01063, EC 1.2.1.59). Catalysed by glyceraldehyde-3-phosphate dehydrogenase (NAD(P)+) (phosphorylating): M1627_1697.
3) 3-Phospho-D-glyceroyl phosphate <=> 3-Phospho-D-glycerate. ATP + 3-Phospho-D-glycerate <=> ADP + 3-Phospho-D-glyceroyl phosphate (R01512, EC 2.7.2.3). Catalysed by phosphoglycerate kinase: M1627_1696.
4) 3-Phospho-D-glycerate <=> 2-Phospho-D-glycerate. 2-Phospho-D-glycerate <=> 3-Phospho-D-glycerate (R01518, EC 5.4.2.11, 5.4.2.12). Catalysed by 2,3-bisphosphoglycerate-dependent phosphoglycerate mutase: M1627_0053; 2,3-bisphosphoglycerate-independent phosphoglycerate mutase: M1627_1803.
5) 2-Phospho-D-glycerate <=> Phosphoenolpyruvate. 2-Phospho-D-glycerate <=> Phosphoenolpyruvate + H2O (R00658, EC 4.2.1.11). Catalysed by enolase 1/2/3: M1627_1358.
6) Phosphoenolpyruvate => Pyruvate. ATP + Pyruvate <=> ADP + Phosphoenolpyruvate (R00200, EC 2.7.1.40). Catalysed by pyruvate kinase: M1627_1292.

[Tryptophan biosynthesis, chorismate => tryptophan (module M00023, complete in this genome)]
1) Chorismate => Anthranilate. Chorismate + Ammonia <=> Anthranilate + Pyruvate + H2O (R00985, EC 4.1.3.27). Catalysed by anthranilate synthase component I: M1627_1378; anthranilate synthase component II: M1627_1377. Alternatively: Chorismate + L-Glutamine <=> Anthranilate + Pyruvate + L-Glutamate (R00986, EC 4.1.3.27). Catalysed by anthranilate synthase component I: M1627_1378; anthranilate synthase component II: M1627_1377.
2) Anthranilate => N-(5-Phospho-D-ribosyl)anthranilate. N-(5-Phospho-D-ribosyl)anthranilate + Diphosphate <=> Anthranilate + 5-Phospho-alpha-D-ribose 1-diphosphate (R01073, EC 2.4.2.18). Catalysed by anthranilate phosphoribosyltransferase: M1627_1380.
3) N-(5-Phospho-D-ribosyl)anthranilate <=> 1-(2-Carboxyphenylamino)-1-deoxy-D-ribulose 5-phosphate (R03509, EC 5.3.1.24). Catalysed by phosphoribosylanthranilate isomerase: M1627_1379.
4) 1-(2-Carboxyphenylamino)-1-deoxy-D-ribulose 5-phosphate => Indoleglycerol phosphate. 1-(2-Carboxyphenylamino)-1-deoxy-D-ribulose 5-phosphate <=> Indoleglycerol phosphate + CO2 + H2O (R03508, EC 4.1.1.48). Catalysed by indole-3-glycerol phosphate synthase: M1627_1376.
5) Indoleglycerol phosphate => L-Tryptophan. L-Serine + Indoleglycerol phosphate <=> L-Tryptophan + D-Glyceraldehyde 3-phosphate + H2O (R02722, EC 4.2.1.20). Catalysed by tryptophan synthase alpha chain: M1627_1381; tryptophan synthase beta chain: M1627_1151, M1627_1382.

[Threonine biosynthesis, aspartate => homoserine => threonine (module M00018, complete in this genome)]
1) L-Aspartate => 4-Phospho-L-aspartate. ATP + L-Aspartate <=> ADP + 4-Phospho-L-aspartate (R00480, EC 2.7.2.4). Catalysed by aspartate kinase: M1627_1391.
2) 4-Phospho-L-aspartate => L-Aspartate 4-semialdehyde. L-Aspartate 4-semialdehyde + Orthophosphate + NADP+ <=> 4-Phospho-L-aspartate + NADPH + H+ (R02291, EC 1.2.1.11). Catalysed by aspartate-semialdehyde dehydrogenase: M1627_1392.
3) L-Aspartate 4-semialdehyde => L-Homoserine. L-Homoserine + NAD+ <=> L-Aspartate 4-semialdehyde + NADH + H+ (R01773, EC 1.1.1.3). Catalysed by homoserine dehydrogenase: M1627_1594. Alternatively: L-Homoserine + NADP+ <=> L-Aspartate 4-semialdehyde + NADPH + H+ (R01775, EC 1.1.1.3). Catalysed by homoserine dehydrogenase: M1627_1594.
4) L-Homoserine => O-Phospho-L-homoserine. ATP + L-Homoserine <=> ADP + O-Phospho-L-homoserine (R01771, EC 2.7.1.39). Catalysed by homoserine kinase: M1627_0164.
5) O-Phospho-L-homoserine => L-Threonine. O-Phospho-L-homoserine + H2O <=> L-Threonine + Orthophosphate (R01466, EC 4.2.3.1). Catalysed by threonine synthase: M1627_1390, M1627_1729.

[Lysine biosynthesis, mediated by LysW, 2-aminoadipate => lysine (module M00031, complete in this genome)]
1) L-2-Aminoadipate => LysW-gamma-L-alpha-aminoadipate. L-2-Aminoadipate + alpha-Aminoadipate carrier protein LysW + ATP <=> LysW-gamma-L-alpha-aminoadipate + ADP + Orthophosphate (R09775, EC 6.3.2.43). Catalysed by [lysine-biosynthesis-protein LysW]---L-2-aminoadipate ligase: M1627_2058.
2) LysW-gamma-L-alpha-aminoadipate => LysW-gamma-L-alpha-aminoadipyl 6-phosphate. LysW-gamma-L-alpha-aminoadipate + ATP <=> LysW-gamma-L-alpha-aminoadipyl 6-phosphate + ADP (R09776, EC 2.7.2.17). Catalysed by [amino group carrier protein]-L-2-aminoadipate/L-glutamate 6-kinase: M1627_2061.
3) LysW-gamma-L-alpha-aminoadipyl 6-phosphate => LysW-gamma-L-alpha-aminoadipate 6-semialdehyde. LysW-gamma-L-alpha-aminoadipyl 6-phosphate + NADPH + H+ <=> LysW-gamma-L-alpha-aminoadipate 6-semialdehyde + NADP+ + Orthophosphate (R09777, EC 1.2.1.103). Catalysed by [amino group carrier protein]-6-phospho-L-2-aminoadipate/5-phospho-L-glutamate reductase: M1627_2062.
4) LysW-gamma-L-alpha-aminoadipate 6-semialdehyde => LysW-gamma-L-lysine. LysW-gamma-L-alpha-aminoadipate 6-semialdehyde + L-Glutamate <=> LysW-gamma-L-lysine + 2-Oxoglutarate (R09778, EC 2.6.1.118). Catalysed by [amino-group carrier protein]-gamma-(L-lysyl/L-ornithyl)-L-glutamate aminotransferase: M1627_2057.
5) LysW-gamma-L-lysine => L-Lysine. LysW-gamma-L-lysine + H2O <=> L-Lysine + alpha-Aminoadipate carrier protein LysW (R09779, EC 3.5.1.130). Catalysed by [amino group carrier protein]-lysine/ornithine hydrolase: M1627_2056.

[Ornithine biosynthesis, mediated by LysW, glutamate => ornithine (module M00763, complete in this genome)]
1) L-Glutamate => LysW-L-glutamate. L-Glutamate + alpha-Aminoadipate carrier protein LysW + ATP <=> LysW-L-glutamate + ADP + Orthophosphate (R10929, EC 6.3.2.60). Catalysed by glutamate---[amino group carrier protein] ligase: M1627_1607.
2) LysW-L-glutamate => LysW-L-glutamyl 5-phosphate. LysW-L-glutamate + ATP <=> LysW-L-glutamyl 5-phosphate + ADP (R10930, EC 2.7.2.19). Catalysed by [amino group carrier protein]-L-2-aminoadipate/L-glutamate 6-kinase: M1627_2061.
3) LysW-L-glutamyl 5-phosphate => LysW-L-glutamate 5-semialdehyde. LysW-L-glutamyl 5-phosphate + NADPH + H+ <=> LysW-L-glutamate 5-semialdehyde + NADP+ + Orthophosphate (R10931, EC 1.2.1.106). Catalysed by [amino group carrier protein]-6-phospho-L-2-aminoadipate/5-phospho-L-glutamate reductase: M1627_2062.
4) LysW-L-glutamate 5-semialdehyde => LysW-L-ornithine. LysW-L-glutamate 5-semialdehyde + L-Glutamate <=> LysW-L-ornithine + 2-Oxoglutarate (R10932, EC 2.6.1.-). Catalysed by [amino-group carrier protein]-gamma-(L-lysyl/L-ornithyl)-L-glutamate aminotransferase: M1627_2057.
5) LysW-L-ornithine => L-Ornithine. LysW-L-ornithine + H2O <=> L-Ornithine + alpha-Aminoadipate carrier protein LysW (R10933, EC 3.5.1.132). Catalysed by [amino group carrier protein]-lysine/ornithine hydrolase: M1627_2056.

[Citrate cycle, first carbon oxidation, oxaloacetate => 2-oxoglutarate (module M00010, complete in this genome)]
1) Oxaloacetate + Acetyl-CoA => Citrate. Citrate + CoA <=> Acetyl-CoA + H2O + Oxaloacetate (R00351, EC 2.3.3.1). Catalysed by citrate synthase: M1627_2775.
2) Citrate => Isocitrate. Citrate <=> cis-Aconitate + H2O (R01325, EC 4.2.1.3). Catalysed by aconitate hydratase: M1627_0897, M1627_1195. Then: Isocitrate <=> cis-Aconitate + H2O (R01900, EC 4.2.1.3). Catalysed by aconitate hydratase: M1627_0897, M1627_1195. Alternatively: Citrate <=> Isocitrate (R01324, EC 4.2.1.3). Catalysed by aconitate hydratase: M1627_0897, M1627_1195.
3) Isocitrate => 2-Oxoglutarate. Isocitrate + NADP+ <=> Oxalosuccinate + NADPH + H+ (R01899, EC 1.1.1.42). Catalysed by isocitrate dehydrogenase: M1627_2852. Then: Oxalosuccinate <=> 2-Oxoglutarate + CO2 (R00268, EC 1.1.1.42). Catalysed by isocitrate dehydrogenase: M1627_2852. Alternatively: Isocitrate + NADP+ <=> 2-Oxoglutarate + CO2 + NADPH + H+ (R00267, EC 1.1.1.42). Catalysed by isocitrate dehydrogenase: M1627_2852.

[Pentose phosphate pathway, archaea, fructose-6P => ribose-5P (module M00580, complete in this genome)]
1) D-Fructose 6-phosphate <=> D-arabino-Hex-3-ulose 6-phosphate. D-arabino-Hex-3-ulose 6-phosphate <=> D-Fructose 6-phosphate (R05339, EC 5.3.1.27). Catalysed by 6-phospho-3-hexuloisomerase: M1627_2065.
2) D-arabino-Hex-3-ulose 6-phosphate <=> D-Ribulose 5-phosphate. D-Ribulose 5-phosphate + Formaldehyde <=> D-arabino-Hex-3-ulose 6-phosphate (R05338, EC 4.1.2.43). Catalysed by 3-hexulose-6-phosphate synthase: M1627_2009.
3) D-Ribulose 5-phosphate <=> D-Ribose 5-phosphate. D-Ribose 5-phosphate <=> D-Ribulose 5-phosphate (R01056, EC 5.3.1.6). Catalysed by ribose 5-phosphate isomerase A: M1627_1294.

[Arginine biosynthesis, ornithine => arginine (module M00844, complete in this genome)]
1) Carbamoyl phosphate + L-Ornithine => L-Citrulline. Carbamoyl phosphate + L-Ornithine <=> Orthophosphate + L-Citrulline (R01398, EC 2.1.3.3). Catalysed by ornithine carbamoyltransferase: M1627_1395.
2) L-Citrulline + L-Aspartate => N-(L-Arginino)succinate. ATP + L-Citrulline + L-Aspartate <=> AMP + Diphosphate + N-(L-Arginino)succinate (R01954, EC 6.3.4.5). Catalysed by argininosuccinate synthase: M1627_1611.
3) N-(L-Arginino)succinate => L-Arginine + Fumarate. N-(L-Arginino)succinate <=> Fumarate + L-Arginine (R01086, EC 4.3.2.1). Catalysed by argininosuccinate lyase: M1627_1610.

[Valine/isoleucine biosynthesis, pyruvate => valine / 2-oxobutanoate => isoleucine (module M00019, partly present)]
1) Pyruvate => (S)-2-Acetolactate. (S)-2-Acetolactate + CO2 <=> 2 Pyruvate (R00226, EC 2.2.1.6). Catalysed by acetolactate synthase I/II/III large subunit: M1627_1669, M1627_2230.
2) (S)-2-Acetolactate <=> 3-Hydroxy-3-methyl-2-oxobutanoic acid (R05071, EC 1.1.1.86). Catalysed by ketol-acid reductoisomerase: M1627_1009, M1627_1671.
3) 3-Hydroxy-3-methyl-2-oxobutanoic acid => (R)-2,3-Dihydroxy-3-methylbutanoate. (R)-2,3-Dihydroxy-3-methylbutanoate + NADP+ <=> 3-Hydroxy-3-methyl-2-oxobutanoic acid + NADPH + H+ (R04440, EC 1.1.1.86). Catalysed by ketol-acid reductoisomerase: M1627_1009, M1627_1671.
- Alternative to steps 2-3: (S)-2-Acetolactate => (R)-2,3-Dihydroxy-3-methylbutanoate. (R)-2,3-Dihydroxy-3-methylbutanoate + NADP+ <=> (S)-2-Acetolactate + NADPH + H+ (R04439, EC 1.1.1.86). Catalysed by ketol-acid reductoisomerase: M1627_1009, M1627_1671.
4) (R)-2,3-Dihydroxy-3-methylbutanoate => 3-Methyl-2-oxobutanoic acid. (R)-2,3-Dihydroxy-3-methylbutanoate <=> 3-Methyl-2-oxobutanoic acid + H2O (R04441, EC 4.2.1.9). Catalysed by dihydroxy-acid dehydratase: M1627_2336.
5) 3-Methyl-2-oxobutanoic acid <=> L-Valine. Reaction R01214. No gene is listed for this step.
6) New starting compound: 2-Oxobutanoate => (S)-2-Aceto-2-hydroxybutanoate. Pyruvate + 2-Oxobutanoate <=> (S)-2-Aceto-2-hydroxybutanoate + CO2 (R08648, EC 2.2.1.6). Catalysed by acetolactate synthase I/II/III large subunit: M1627_1669, M1627_2230.
7) (S)-2-Aceto-2-hydroxybutanoate <=> (R)-3-Hydroxy-3-methyl-2-oxopentanoate (R05069, EC 1.1.1.86). Catalysed by ketol-acid reductoisomerase: M1627_1009, M1627_1671.
8) (R)-3-Hydroxy-3-methyl-2-oxopentanoate => (R)-2,3-Dihydroxy-3-methylpentanoate. (R)-2,3-Dihydroxy-3-methylpentanoate + NADP+ <=> (R)-3-Hydroxy-3-methyl-2-oxopentanoate + NADPH + H+ (R05068, EC 1.1.1.86). Catalysed by ketol-acid reductoisomerase: M1627_1009, M1627_1671.
9) (R)-2,3-Dihydroxy-3-methylpentanoate => (S)-3-Methyl-2-oxopentanoic acid. (R)-2,3-Dihydroxy-3-methylpentanoate <=> (S)-3-Methyl-2-oxopentanoic acid + H2O (R05070, EC 4.2.1.9). Catalysed by dihydroxy-acid dehydratase: M1627_2336.
10) (S)-3-Methyl-2-oxopentanoic acid <=> L-Isoleucine. Reaction R02199. No gene is listed for this step.

[Methionine biosynthesis, aspartate => homoserine => methionine (module M00017, partly present)]
1) L-Aspartate => 4-Phospho-L-aspartate. Reaction R00480 (M1627_1391), as in step 1 of module M00018.
2) 4-Phospho-L-aspartate => L-Aspartate 4-semialdehyde. Reaction R02291 (M1627_1392), as in step 2 of module M00018.
3) L-Aspartate 4-semialdehyde => L-Homoserine. Reaction R01773 (M1627_1594), as in step 3 of module M00018. Alternatively: Reaction R01775 (M1627_1594), as in step 3 of module M00018.
4) L-Homoserine => O-Succinyl-L-homoserine. Reaction R01777. No gene is listed for this step.
5) O-Succinyl-L-homoserine => L-Cystathionine. O-Succinyl-L-homoserine + L-Cysteine <=> L-Cystathionine + Succinate (R03260, EC 2.5.1.48). Catalysed by cystathionine gamma-synthase: M1627_0165.
6) From the product of step 3: L-Homoserine => O-Phospho-L-homoserine. Reaction R01771 (M1627_0164), as in step 4 of module M00018.
7) O-Phospho-L-homoserine => L-Cystathionine. Reaction R13363. No gene is listed for this step.
8) L-Cystathionine => L-Homocysteine. Reaction R01286. No gene is listed for this step.
9) L-Homocysteine => L-Methionine. 5-Methyltetrahydropteroyltri-L-glutamate + L-Homocysteine <=> Tetrahydropteroyltri-L-glutamate + L-Methionine (R04405, EC 2.1.1.14). Catalysed by 5-methyltetrahydropteroyltriglutamate--homocysteine methyltransferase: M1627_1812, M1627_1813.

[Shikimate pathway, phosphoenolpyruvate + erythrose-4P => chorismate (module M00022, partly present)]
1) Phosphoenolpyruvate + D-Erythrose 4-phosphate => 2-Dehydro-3-deoxy-D-arabino-heptonate 7-phosphate. Phosphoenolpyruvate + D-Erythrose 4-phosphate + H2O <=> 2-Dehydro-3-deoxy-D-arabino-heptonate 7-phosphate + Orthophosphate (R01826, EC 2.5.1.54). Catalysed by 3-deoxy-7-phosphoheptulonate synthase: M1627_1916.
2) 2-Dehydro-3-deoxy-D-arabino-heptonate 7-phosphate => 3-Dehydroquinate. 2-Dehydro-3-deoxy-D-arabino-heptonate 7-phosphate <=> 3-Dehydroquinate + Orthophosphate (R03083, EC 4.2.3.4). Catalysed by 3-dehydroquinate synthase: M1627_1915.
3) 3-Dehydroquinate => 3-Dehydroshikimate. 3-Dehydroquinate <=> 3-Dehydroshikimate + H2O (R03084, EC 4.2.1.10). Catalysed by 3-dehydroquinate dehydratase I: M1627_1910.
4) 3-Dehydroshikimate => Shikimate. Reaction R02413. No gene is listed for this step.
5) Shikimate => Shikimate 3-phosphate. ATP + Shikimate <=> ADP + Shikimate 3-phosphate (R02412, EC 2.7.1.71). Catalysed by shikimate kinase: M1627_1912.
6) Shikimate 3-phosphate => 5-O-(1-Carboxyvinyl)-3-phosphoshikimate. Phosphoenolpyruvate + Shikimate 3-phosphate <=> Orthophosphate + 5-O-(1-Carboxyvinyl)-3-phosphoshikimate (R03460, EC 2.5.1.19). Catalysed by 3-phosphoshikimate 1-carboxyvinyltransferase: M1627_1911.
7) 5-O-(1-Carboxyvinyl)-3-phosphoshikimate => Chorismate. 5-O-(1-Carboxyvinyl)-3-phosphoshikimate <=> Chorismate + Orthophosphate (R01714, EC 4.2.3.5). Catalysed by chorismate synthase: M1627_1913.

[Histidine biosynthesis, PRPP => histidine (module M00026, partly present)]
1) 5-Phospho-alpha-D-ribose 1-diphosphate => 1-(5-Phospho-D-ribosyl)-ATP. 1-(5-Phospho-D-ribosyl)-ATP + Diphosphate <=> ATP + 5-Phospho-alpha-D-ribose 1-diphosphate (R01071, EC 2.4.2.17). Catalysed by ATP phosphoribosyltransferase: M1627_1654.
2) 1-(5-Phospho-D-ribosyl)-ATP => Phosphoribosyl-AMP. 1-(5-Phospho-D-ribosyl)-ATP + H2O <=> Phosphoribosyl-AMP + Diphosphate (R04035, EC 3.6.1.31). Catalysed by phosphoribosyl-ATP pyrophosphohydrolase: M1627_1649.
3) Phosphoribosyl-AMP => 5-(5-Phospho-D-ribosylaminoformimino)-1-(5-phosphoribosyl)-imidazole-4-carboxamide. Phosphoribosyl-AMP + H2O <=> 5-(5-Phospho-D-ribosylaminoformimino)-1-(5-phosphoribosyl)-imidazole-4-carboxamide (R04037, EC 3.5.4.19). Catalysed by phosphoribosyl-AMP cyclohydrolase: M1627_1647.
4) 5-(5-Phospho-D-ribosylaminoformimino)-1-(5-phosphoribosyl)-imidazole-4-carboxamide <=> N-(5'-Phospho-D-1'-ribulosylformimino)-5-amino-1-(5''-phospho-D-ribosyl)-4-imidazolecarboxamide (R04640, EC 5.3.1.16). Catalysed by phosphoribosylformimino-5-aminoimidazole carboxamide ribotide isomerase: M1627_1653.
5) N-(5'-Phospho-D-1'-ribulosylformimino)-5-amino-1-(5''-phospho-D-ribosyl)-4-imidazolecarboxamide => D-erythro-1-(Imidazol-4-yl)glycerol 3-phosphate. N-(5'-Phospho-D-1'-ribulosylformimino)-5-amino-1-(5''-phospho-D-ribosyl)-4-imidazolecarboxamide + L-Glutamine <=> D-erythro-1-(Imidazol-4-yl)glycerol 3-phosphate + 1-(5'-Phosphoribosyl)-5-amino-4-imidazolecarboxamide + L-Glutamate (R04558, EC 4.3.2.10). Catalysed by imidazole glycerol-phosphate synthase subunit HisF: M1627_1651; imidazole glycerol-phosphate synthase subunit HisH: M1627_1648.
6) D-erythro-1-(Imidazol-4-yl)glycerol 3-phosphate => 3-(Imidazol-4-yl)-2-oxopropyl phosphate. Reaction R03457. No gene is listed for this step.
7) 3-(Imidazol-4-yl)-2-oxopropyl phosphate => L-Histidinol phosphate. L-Histidinol phosphate + 2-Oxoglutarate <=> 3-(Imidazol-4-yl)-2-oxopropyl phosphate + L-Glutamate (R03243, EC 2.6.1.9). Catalysed by histidinol-phosphate aminotransferase: M1627_1772.
8) L-Histidinol phosphate => L-Histidinol. Reaction R03013. No gene is listed for this step.
9) L-Histidinol => L-Histidinal. L-Histidinol + NAD+ <=> L-Histidinal + NADH + H+ (R03012, EC 1.1.1.23). Catalysed by histidinol dehydrogenase: M1627_1650.
10) L-Histidinal => L-Histidine. L-Histidinal + H2O + NAD+ <=> L-Histidine + NADH + H+ (R01163, EC 1.1.1.23). Catalysed by histidinol dehydrogenase: M1627_1650.

[Phenylalanine biosynthesis, chorismate => phenylpyruvate => phenylalanine (module M00024, partly present)]
1) Chorismate <=> Prephenate (R01715, EC 5.4.99.5). Catalysed by chorismate mutase / prephenate dehydrogenase: M1627_1917.
2) Prephenate => Phenylpyruvate. Prephenate <=> Phenylpyruvate + H2O + CO2 (R01373, EC 4.2.1.51). Catalysed by prephenate dehydratase: M1627_1970.
3) Phenylpyruvate => L-Phenylalanine. L-Phenylalanine + 2-Oxoglutarate <=> Phenylpyruvate + L-Glutamate (R00694, EC 2.6.1.1, 2.6.1.9). Catalysed by aspartate aminotransferase: M1627_1375; histidinol-phosphate aminotransferase: M1627_1772.

[Tyrosine biosynthesis, chorismate => HPP => tyrosine (module M00025, partly present)]
1) Chorismate => Prephenate. Reaction R01715 (M1627_1917), as in step 1 of module M00024.
2) Prephenate => 3-(4-Hydroxyphenyl)pyruvate. Prephenate + NAD+ <=> 3-(4-Hydroxyphenyl)pyruvate + CO2 + NADH + H+ (R01728, EC 1.3.1.12). Catalysed by chorismate mutase / prephenate dehydrogenase: M1627_1917.
3) 3-(4-Hydroxyphenyl)pyruvate => L-Tyrosine. L-Tyrosine + 2-Oxoglutarate <=> 3-(4-Hydroxyphenyl)pyruvate + L-Glutamate (R00734, EC 2.6.1.1, 2.6.1.9). Catalysed by aspartate aminotransferase: M1627_1375; histidinol-phosphate aminotransferase: M1627_1772.

[Pentose phosphate pathway, non-oxidative phase, fructose-6P => ribose-5P (module M00007, partly present)]
1) D-Fructose 6-phosphate + D-Glyceraldehyde 3-phosphate <=> D-Erythrose 4-phosphate + D-Xylulose 5-phosphate (R01067, EC 2.2.1.1). Catalysed by transketolase: M1627_1918, M1627_1919.
2) D-Erythrose 4-phosphate + D-Fructose 6-phosphate <=> Sedoheptulose 7-phosphate + D-Glyceraldehyde 3-phosphate. Reaction R08575. No gene is listed for this step.
3) Sedoheptulose 7-phosphate + D-Glyceraldehyde 3-phosphate <=> D-Ribose 5-phosphate + D-Xylulose 5-phosphate (R01641, EC 2.2.1.1). Catalysed by transketolase: M1627_1918, M1627_1919.
4) D-Xylulose 5-phosphate <=> D-Ribulose 5-phosphate. Reaction R01529. No gene is listed for this step.
5) D-Ribulose 5-phosphate <=> D-Ribose 5-phosphate. Reaction R01056 (M1627_1294), as in step 3 of module M00580.

[Isoleucine biosynthesis, pyruvate => 2-oxobutanoate (module M00535, partly present)]
1) Pyruvate => (R)-2-Methylmalate. Reaction R07399. No gene is listed for this step.
2) (R)-2-Methylmalate => 2-Methylmaleate. (R)-2-Methylmalate <=> 2-Methylmaleate + H2O (R03896, EC 4.2.1.35). Catalysed by 3-isopropylmalate/(R)-2-methylmalate dehydratase large subunit: M1627_0259; 3-isopropylmalate/(R)-2-methylmalate dehydratase small subunit: M1627_0258.
3) 2-Methylmaleate => D-erythro-3-Methylmalate. 2-Methylmaleate + H2O <=> D-erythro-3-Methylmalate (R03898, EC 4.2.1.35). Catalysed by 3-isopropylmalate/(R)-2-methylmalate dehydratase large subunit: M1627_0259; 3-isopropylmalate/(R)-2-methylmalate dehydratase small subunit: M1627_0258.
4) D-erythro-3-Methylmalate => 2-Oxobutanoate. 2-Oxobutanoate + CO2 + NADH + H+ <=> D-erythro-3-Methylmalate + NAD+ (R00994, EC 1.1.1.85). Catalysed by 3-isopropylmalate dehydrogenase: M1627_1467.

[Further reactions]
- L-Aspartate 4-semialdehyde => (2S,4S)-4-Hydroxy-2,3,4,5-tetrahydrodipicolinate. L-Aspartate 4-semialdehyde + Pyruvate <=> (2S,4S)-4-Hydroxy-2,3,4,5-tetrahydrodipicolinate + H2O (R10147, EC 4.3.3.7). Catalysed by 4-hydroxy-tetrahydrodipicolinate synthase: M1627_0084, M1627_2370.
- N-Succinyl-LL-2,6-diaminoheptanedioate => LL-2,6-Diaminoheptanedioate. N-Succinyl-LL-2,6-diaminoheptanedioate + H2O <=> Succinate + LL-2,6-Diaminoheptanedioate (R02734, EC 3.5.1.18). Catalysed by succinyl-diaminopimelate desuccinylase: M1627_0596, M1627_1276.
- L-Threonine => 2-Oxobutanoate. L-Threonine <=> 2-Oxobutanoate + Ammonia (R00996, EC 4.3.1.19). Catalysed by threonine dehydratase: M1627_1969.
- L-Methionine => S-Adenosyl-L-methionine. Orthophosphate + Diphosphate + S-Adenosyl-L-methionine <=> ATP + L-Methionine + H2O (R00177, EC 2.5.1.6). Catalysed by S-adenosylmethionine synthetase: M1627_2013.
- D-Fructose 1,6-bisphosphate <=> D-Glyceraldehyde 3-phosphate. D-Fructose 1,6-bisphosphate <=> Glycerone phosphate + D-Glyceraldehyde 3-phosphate (R01068, EC 4.1.2.13). Catalysed by fructose 1,6-bisphosphate aldolase/phosphatase: M1627_1932; fructose-bisphosphate aldolase, class I: M1627_2218.
- (S)-1-Pyrroline-5-carboxylate => L-Proline. L-Proline + NADP+ <=> (S)-1-Pyrroline-5-carboxylate + NADPH + H+ (R01251, EC 1.5.1.2). Catalysed by pyrroline-5-carboxylate reductase: M1627_1727.
- 3-Phospho-D-glycerate <=> 3-Phosphonooxypyruvate. 3-Phospho-D-glycerate + NAD+ <=> 3-Phosphonooxypyruvate + NADH + H+ (R01513, EC 1.1.1.95). Catalysed by D-3-phosphoglycerate dehydrogenase / 2-oxoglutarate reductase: M1627_1366.
- L-Arogenate => L-Phenylalanine. L-Arogenate <=> L-Phenylalanine + H2O + CO2 (R00691, EC 4.2.1.51). Catalysed by prephenate dehydratase: M1627_1970.
- D-Ribose 5-phosphate => 5-Phospho-alpha-D-ribose 1-diphosphate. ATP + D-Ribose 5-phosphate <=> AMP + 5-Phospho-alpha-D-ribose 1-diphosphate (R01049, EC 2.7.6.1). Catalysed by ribose-phosphate pyrophosphokinase: M1627_1240.
- 3-Methyl-2-oxobutanoic acid => alpha-Isopropylmalate. alpha-Isopropylmalate + CoA <=> Acetyl-CoA + 3-Methyl-2-oxobutanoic acid + H2O (R01213, EC 2.3.3.13). Catalysed by 2-isopropylmalate synthase: M1627_0200, M1627_1295, M1627_2077.
- alpha-Isopropylmalate => (2R,3S)-3-Isopropylmalate. (2R,3S)-3-Isopropylmalate <=> alpha-Isopropylmalate (R10170, EC 4.2.1.33). Catalysed by 3-isopropylmalate/(R)-2-methylmalate dehydratase large subunit: M1627_0259; 3-isopropylmalate/(R)-2-methylmalate dehydratase small subunit: M1627_0258.
- (2R,3S)-3-Isopropylmalate => 4-Methyl-2-oxopentanoate. (2R,3S)-3-Isopropylmalate + NAD+ <=> 4-Methyl-2-oxopentanoate + CO2 + NADH + H+ (R10052, EC 1.1.1.85). Catalysed by 3-isopropylmalate dehydrogenase: M1627_1467.
- L-Aspartate <=> Oxaloacetate. L-Aspartate + 2-Oxoglutarate <=> Oxaloacetate + L-Glutamate (R00355, EC 2.6.1.1). Catalysed by aspartate aminotransferase: M1627_1375.
- L-Glutamate => L-Glutamine. ATP + L-Glutamate + Ammonia <=> ADP + Orthophosphate + L-Glutamine (R00253, EC 6.3.1.2). Catalysed by glutamine synthetase: M1627_0232, M1627_1855, M1627_2802.
- Glycine <=> L-Serine. 5,10-Methylenetetrahydrofolate + Glycine + H2O <=> Tetrahydrofolate + L-Serine (R00945, EC 2.1.2.1). Catalysed by glycine hydroxymethyltransferase: M1627_1699.
- L-Serine => Pyruvate. L-Serine <=> Pyruvate + Ammonia (R00220, EC 4.3.1.19). Catalysed by threonine dehydratase: M1627_1969.
- (S)-1-Pyrroline-5-carboxylate => L-Proline. L-Proline + NAD+ <=> (S)-1-Pyrroline-5-carboxylate + NADH + H+ (R01248, EC 1.5.1.2). Catalysed by pyrroline-5-carboxylate reductase: M1627_1727.
- L-Histidinol => L-Histidine. L-Histidinol + 2 NAD+ + H2O <=> L-Histidine + 2 NADH + 2 H+ (R01158, EC 1.1.1.23). Catalysed by histidinol dehydrogenase: M1627_1650.

[Modules complete in this genome]
- Tryptophan biosynthesis, chorismate => tryptophan (M00023)
- Lysine biosynthesis, mediated by LysW, 2-aminoadipate => lysine (M00031)
- Citrate cycle, first carbon oxidation, oxaloacetate => 2-oxoglutarate (M00010)
- Glycolysis, core module involving three-carbon compounds (M00002)
- PRPP biosynthesis, ribose-5P => PRPP (M00005)
- Threonine biosynthesis, aspartate => homoserine => threonine (M00018)
- Ornithine biosynthesis, mediated by LysW, glutamate => ornithine (M00763)
- Pentose phosphate pathway, archaea, fructose-6P => ribose-5P (M00580)
- Leucine biosynthesis, 2-oxoisovalerate => 2-oxoisocaproate (M00432)
- Arginine biosynthesis, ornithine => arginine (M00844)
